TBhypo680Balanced (celawson87/reverseEcology): Threonine and Homoserine Biosynthesis|Methionine Biosynthesis
Organism: an organism or community that the file does not name
3 reactions and 2 genes.

reaction | equation | compartment | EC | gene rule | PMID
L-Homoserine:NADP+ oxidoreductase | NADP + L-Homoserine <=> H+ + NADPH + L-Aspartate4-semialdehyde | cytoplasm | 1.1.1.3 | kb|g.234918.CDS.701 | -
L-Homoserine:NAD+ oxidoreductase | NAD + L-Homoserine <=> H+ + NADH + L-Aspartate4-semialdehyde | cytoplasm | 1.1.1.3 | kb|g.234918.CDS.701 | -
ATP:L-homoserine O-phosphotransferase | ATP + L-Homoserine <=> ADP + O-Phospho-L-homoserine | cytoplasm | 2.7.1.39 | kb|g.234918.CDS.703 | -

Genes: kb|g.234918.CDS.701, kb|g.234918.CDS.703